Vitamin B2 metabolism in Kurthia massiliensis JC30
Subsystem of AGORA 1.03 Kurthia massiliensis JC30, a genome-scale metabolic model of Kurthia massiliensis JC30. It holds 13 reactions and 18 genes.

reaction | equation | compartment | EC | gene rule | PMID
DB4PS: 3,4-Dihydroxy-2-butanone-4-phosphate synthase | D-ribulose 5-phosphate(2-) → 3,4-dihydroxy-2-butanone 4-phosphate + Formate + proton | cytosol | 4.1.99.12 | (g.23348.CDS.1685 or g.23348.CDS.2494) and (g.23348.CDS.1685 or g.23348.CDS.1642 or g.23348.CDS.2494) | -
RBFSa: riboflavin synthase | 4-(1-D-Ribitylamino)-5-aminouracil + 3,4-dihydroxy-2-butanone 4-phosphate → 6,7-Dimethyl-8-(1-D-ribityl)lumazine + 2 Water + hydrogenphosphate | cytosol | 2.5.1.78, 2.5.1.9 | g.23348.CDS.1074 | -
RBFSb: riboflavin synthase | 2 6,7-Dimethyl-8-(1-D-ribityl)lumazine → 4-(1-D-Ribitylamino)-5-aminouracil + Riboflavin | cytosol | 2.5.1.9 | g.23348.CDS.1405 or g.23348.CDS.2702 | -
FLVRx: flavin reductase (NAD) | proton + Nicotinamide adenine dinucleotide - reduced + Riboflavin → Nicotinamide adenine dinucleotide + Reduced riboflavin | cytosol | 1.5.1.36, 1.5.1.41 | g.23348.CDS.1001 | -
RBFK: Riboflavin Kinase | ATP + Riboflavin → ADP + FMN + proton | cytosol | 2.7.1.26 | g.23348.CDS.29 and g.23348.CDS.29 | -
FMNAT: FMN Adenylyltransferase | ATP + FMN + proton → Flavin adenine dinucleotide oxidized + Diphosphate | cytosol | 2.7.7.2 | g.23348.CDS.29 and g.23348.CDS.29 | -
FMNRx: FMN reductase | FMN + proton + Nicotinamide adenine dinucleotide - reduced → Reduced FMN + Nicotinamide adenine dinucleotide | cytosol | 1.5.1.-, 1.5.1.36, 1.5.1.39 | g.23348.CDS.577 or g.23348.CDS.124 | -
FERO: Ferroxidase | 4 Fe2+ + 4 proton + O2 → 4 Fe3+ + 2 Water | cytosol | 1.16.3.1 | g.23348.CDS.131 | -
GTPCII: GTP cyclohydrolase II | GTP + 3 Water → 2,5-Diamino-6-hydroxy-4-(5-phosphoribosylamino)-pyrimidine + Formate + 2 proton + Diphosphate | cytosol | - | g.23348.CDS.2494 or g.23348.CDS.1642 or g.23348.CDS.1685 | -
DHPPDA: diaminohydroxyphosphoribosylaminopyrimidine deaminase | 2,5-Diamino-6-hydroxy-4-(5-phosphoribosylamino)-pyrimidine + Water + proton → 5-Amino-6-(5-phosphoribosylamino)uracil + Ammonium | cytosol | - | g.23348.CDS.1806 and g.23348.CDS.1806 | -
APRAUR: 5-amino-6-(5-phosphoribosylamino)uracil reductase | 5-Amino-6-(5-phosphoribosylamino)uracil + proton + Nicotinamide adenine dinucleotide phosphate - reduced → 5-Amino-6-(5-phosphoribitylamino)uracil + Nicotinamide adenine dinucleotide phosphate | cytosol | 1.1.1.193 | g.23348.CDS.1806 or g.23348.CDS.1806 | -
GTPDPK: GTP diphosphokinase | ATP + GTP → AMP + Guanosine 3-diphosphate 5-triphosphate + proton | cytosol | 2.7.6.5 | g.23348.CDS.1098 or (g.23348.CDS.611 or g.23348.CDS.1376) | -
NTD5_a: 5-Nucleotidase (dTMP) | Water + NMN → hydrogenphosphate + N-Ribosylnicotinamide | cytosol | 3.1.3.35, 3.1.3.5, 3.1.3.89 | g.23348.CDS.710 or g.23348.CDS.2796 or g.23348.CDS.1592 | -